One subsystem of KBase model GCF_000454045.1, a genome-scale metabolic model of Rhodococcus erythropolis CCM2595: 16 reactions and 17 genes.
The model file names no subsystems; reactions are grouped by the subsystem or pathway that their identifiers have in BiGG, VMH, KEGG or MetaCyc, so a group may be only a fragment of its pathway.

1. acetyl-CoA:L-serine O-acetyltransferase, EC 2.3.1.30
   Acetyl-CoA + L-Serine → CoA + O-Acetyl-L-serine  (cytosol)
   Genes: O5Y_RS04925
   KEGG R00586

2. O3-acetyl-L-serine:hydrogen-sulfide 2-amino-2-carboxyethyltransferase, EC 2.5.1.47, 2.5.1.65
   H2S + O-Acetyl-L-serine → Acetate + L-Cysteine  (cytosol)
   Genes: O5Y_RS04920 or O5Y_RS07920
   KEGG R00897

3. L-Cysteine hydrogen-sulfide-lyase (deaminating; pyruvate-forming), EC 4.1.99.1, 4.4.1.1, 4.4.1.28
   H2O + L-Cysteine → NH3 + Pyruvate + H+ + H2S  (cytosol)
   Genes: O5Y_RS11250 and O5Y_RS19815
   KEGG R00782

4. O4-succinyl-L-homoserine:hydrogen sulfide S-(3-amino-3-carboxypropyl)transferase, EC 2.5.1.-, 2.5.1.48
   H2S + O-Succinyl-L-homoserine → Succinate + Homocysteine  (cytosol)
   Genes: O5Y_RS09550 and O5Y_RS06765 and O5Y_RS24250
   KEGG R01288

5. 5-Methyltetrahydropteroyltri-L-glutamate:L-homocysteine S-methyltransferase, EC 2.1.1.14
   Homocysteine + 5-Methyltetrahydropteroyltri-L-glutamate ⇌ L-Methionine + Tetrahydropteroyltri-L-glutamate  (cytosol)
   Genes: O5Y_RS22090 and O5Y_RS07415
   KEGG R04405

6. ATP:L-methionine S-adenosyltransferase, EC 2.5.1.6
   H2O + ATP + L-Methionine → Phosphate + PPi + S-Adenosyl-L-methionine + H+  (cytosol)
   Genes: O5Y_RS13670
   KEGG R00177

7. S-adenosyl-L-methionine carboxy-lyase [(5-deoxy-5-adenosyl)(3-aminopropyl)methylsulfonium-forming], EC 4.1.1.50
   S-Adenosyl-L-methionine + H+ → CO2 + S-Adenosylmethioninamine  (cytosol)
   KEGG R00178

8. S-Adenosylmethioninamine:putrescine 3-aminopropyltransferase, EC 2.5.1.16
   Putrescine + S-Adenosylmethioninamine → H+ + 5-Methylthioadenosine + Spermidine  (cytosol)
   Genes: O5Y_RS24525
   KEGG R01920

9. Methylthioadenosine methylthioribohydrolase, EC 3.2.2.16, 3.2.2.9
   H2O + 5-Methylthioadenosine ⇌ Adenine + 5-Methylthio-D-ribose  (cytosol)
   Genes: O5Y_RS10885
   KEGG R01401

10. S-Adenosyl-L-homocysteine homocysteinylribohydrolase, EC 3.2.2.9
   H2O + S-Adenosyl-homocysteine ⇌ Adenine + S-Ribosylhomocysteine  (cytosol)
   Genes: O5Y_RS10885
   KEGG R00194

11. L-methionine:oxidized-thioredoxin S-oxidoreductase, EC 1.8.4.13, 1.8.4.14
   H2O + L-Methionine + trdox ⇌ L-Methionine S-oxide + trdrd  (cytosol)
   Genes: O5Y_RS00845
   KEGG R02025

12. O-acetyl-L-homoserine acetate-lyase (L-homocysteine forming)
   H2S2O3 + O-Acetyl-L-homoserine + trdrd → Acetate + H+ + Sulfite + Homocysteine + trdox  (cytosol)
   Genes: O5Y_RS09550 and O5Y_RS06765 and O5Y_RS24250
   KEGG R02026

13. 5-Methyltetrahydrofolate:L-homocysteine S-methyltransferase, EC 2.1.1.13
   Homocysteine + 5-Methyltetrahydrofolate ⇌ L-Methionine + Tetrahydrofolate  (cytosol)
   Genes: O5Y_RS14560
   KEGG R00946

14. S-Adenosyl-L-homocysteine hydrolase, EC 3.3.1.1
   H2O + S-Adenosyl-homocysteine ⇌ Homocysteine + Adenosine  (cytosol)
   Genes: O5Y_RS10270
   KEGG R00192

15. O-acetyl-L-homoserine:hydrogen sulfide S-(3-amino-3-carboxypropyl)transferase, EC 2.5.1.49, 4.2.99.10
   H2S + O-Acetyl-L-homoserine → Acetate + Homocysteine  (cytosol)
   Genes: O5Y_RS09550 and O5Y_RS06765 and O5Y_RS24250
   KEGG R01287

16. Acetyl-CoA:L-homoserine O-acetyltransferase, EC 2.3.1.31
   Acetyl-CoA + L-Homoserine → CoA + O-Acetyl-L-homoserine  (cytosol)
   Genes: O5Y_RS09545
   KEGG R01776

Subsystem: Cysteine and methionine metabolism